cis-vaccenate biosynthesis in an organism or community that the file does not name
Subsystem of CAG-269_sp904384245 (ParkinsonLab/Chicken_microbiome), a genome-scale metabolic model of an organism or community that the file does not name. It holds 40 reactions and 6 genes.

1. Dodecanoyl-[acyl-carrier protein]:malonyl-CoA C-acyltransferase(decarboxylating, oxoacyl- and enoyl-reducing), EC 1.3.1.9
   H+ + NADH + (2E)-Dodecenoyl-[acp] => NAD + Dodecanoyl-ACP  (cytosol)
   Genes: k141_244_6061_6792 or k141_342_10596_9121 or k141_147_5747_4971

2. dodecanoyl-[acyl-carrier-protein]:malonyl-[acyl-carrier-protein] C-acyltransferase (decarboxylating), EC 2.3.1.179, 2.3.1.41
   H+ + Dodecanoyl-ACP + Malonyl-acyl-carrierprotein- => CO2 + 3-oxotetradecanoyl-acp + ACP  (cytosol)
   Genes: k141_244_6061_6792 or k141_342_10596_9121 or k141_244_6920_8146 or k141_244_4059_4934

3. Dodecanoyl-[acyl-carrier-protein] hydrolase, EC 3.1.2.21
   H2O + Dodecanoyl-ACP => H+ + ACP + ddca  (cytosol)
   Genes: k141_215_6390_8156

4. (3R)-3-Hydroxybutanoyl-[acyl-carrier-protein] hydro-lyase, EC 4.2.1.59, 4.2.1.58, 4.2.1.60, 4.2.1.61
   (R)-3-Hydroxybutanoyl-[acyl-carrier protein] => H2O + But-2-enoyl-[acyl-carrier protein]  (cytosol)

5. Butyryl-[acyl-carrier protein]:malonyl-CoA C-acyltransferase(decarboxylating, oxoacyl- and enoyl-reducing), EC 1.3.1.9
   H+ + NADH + But-2-enoyl-[acyl-carrier protein] => NAD + Butyryl-ACP  (cytosol)
   Genes: k141_244_6061_6792 or k141_342_10596_9121 or k141_147_5747_4971

6. butyryl-[acyl-carrier protein]:malonyl-[acyl-carrier-protein] C-acyltransferase (decarboxylating), EC 2.3.1.179, 2.3.1.41
   H+ + Butyryl-ACP + Malonyl-acyl-carrierprotein- => CO2 + 3-Oxohexanoyl-[acp] + ACP  (cytosol)
   Genes: k141_244_6061_6792 or k141_342_10596_9121 or k141_244_6920_8146 or k141_244_4059_4934

7. 3-hydroxyacyl-[acyl-carrier-protein] dehydratase (n-C4:0), EC 4.2.1.59, 4.2.1.58, 4.2.1.60, 4.2.1.61
   (R)-3-Hydroxyacyl-[acyl-carrier protein] <=> H2O + But-2-enoyl-[acyl-carrier protein]  (cytosol)

8. (3R)-3-Hydroxybutanoyl-[acyl-carrier-protein] hydro-lyase, EC 2.3.1.85, 2.3.1.86
   D-3-Hydroxyhexanoyl-[acp] <=> H2O + (2E)-Hexenoyl-[acp]  (cytosol)
   Genes: k141_244_6061_6792 or k141_342_10596_9121

9. Hexanoyl-[acyl-carrier protein]:malonyl-CoA C-acyltransferase(decarboxylating, oxoacyl- and enoyl-reducing), EC 1.3.1.9
   H+ + NADH + (2E)-Hexenoyl-[acp] => NAD + Hexanoyl-ACP  (cytosol)
   Genes: k141_244_6061_6792 or k141_342_10596_9121 or k141_147_5747_4971

10. hexanoyl-[acyl-carrier protein]:malonyl-[acyl-carrier-protein] C-acyltransferase (decarboxylating), EC 2.3.1.179, 2.3.1.41
   H+ + Hexanoyl-ACP + Malonyl-acyl-carrierprotein- => CO2 + 3-oxooctanoyl-acp + ACP  (cytosol)
   Genes: k141_244_6061_6792 or k141_342_10596_9121 or k141_244_6920_8146 or k141_244_4059_4934

11. (3R)-3-Hydroxypalmitoyl-[acyl-carrier-protein] hydro-lyase, EC 2.3.1.85, 2.3.1.86
   R-3-hydroxypalmitoyl-acyl-carrierprotein- <=> H2O + (2E)-Hexadecenoyl-[acp]  (cytosol)
   Genes: k141_244_6061_6792 or k141_342_10596_9121

12. Hexadecanoyl-[acyl-carrier protein]:malonyl-CoA C-acyltransferase(decarboxylating, oxoacyl- and enoyl-reducing), EC 1.3.1.9
   H+ + NADH + (2E)-Hexadecenoyl-[acp] => NAD + hexadecanoyl-acp  (cytosol)
   Genes: k141_244_6061_6792 or k141_342_10596_9121 or k141_147_5747_4971

13. trans hexadecenoyl-[acp] reductase, EC 1.3.1.9
   H+ + NADH + (2E)-Hexadecenoyl-[acp] => NAD + Palmitoyl-ACP  (cytosol)
   Genes: k141_147_5747_4971

14. (3R)-3-Hydroxybutanoyl-[acyl-carrier-protein] hydro-lyase, EC 2.3.1.85, 2.3.1.86
   (R)-3-Hydroxydecanoyl-[acyl-carrier protein] <=> H2O + (2E)-Decenoyl-[acp]  (cytosol)
   Genes: k141_244_6061_6792 or k141_342_10596_9121

15. Decanoyl-[acyl-carrier protein]:malonyl-CoA C-acyltransferase(decarboxylating, oxoacyl- and enoyl-reducing), EC 1.3.1.9
   H+ + NADH + (2E)-Decenoyl-[acp] => NAD + Decanoyl-ACP  (cytosol)
   Genes: k141_244_6061_6792 or k141_342_10596_9121 or k141_147_5747_4971

16. Decanoyl-[acyl-carrier protein]:malonyl-[acyl-carrier-protein] C-acyltransferase (decarboxylating), EC 2.3.1.179, 2.3.1.41
   H+ + Decanoyl-ACP + Malonyl-acyl-carrierprotein- => CO2 + 3-oxododecanoyl-acp + ACP  (cytosol)
   Genes: k141_244_6061_6792 or k141_342_10596_9121 or k141_244_6920_8146 or k141_244_4059_4934

17. fatty-acyl-ACP hydrolase, EC 3.1.2.14
   H2O + Decanoyl-ACP => H+ + ACP + Decanoate  (cytosol)

18. (3R)-3-Hydroxybutanoyl-[acyl-carrier-protein] hydro-lyase, EC 2.3.1.85, 2.3.1.86
   (R)-3-Hydroxyoctanoyl-[acyl-carrier protein] => H2O + (2E)-Octenoyl-[acp]  (cytosol)
   Genes: k141_244_6061_6792 or k141_342_10596_9121

19. Octanoyl-[acyl-carrier protein]:malonyl-CoA C-acyltransferase(decarboxylating, oxoacyl- and enoyl-reducing), EC 1.3.1.9
   H+ + NADH + (2E)-Octenoyl-[acp] => NAD + Octanoyl-ACP  (cytosol)
   Genes: k141_244_6061_6792 or k141_342_10596_9121 or k141_147_5747_4971

20. Octanoyl-[acyl-carrier protein]:malonyl-[acyl-carrier-protein] C-acyltransferase (decarboxylating), EC 2.3.1.179, 2.3.1.41
   H+ + Octanoyl-ACP + Malonyl-acyl-carrierprotein- => CO2 + 3-oxodecanoyl-acp + ACP  (cytosol)
   Genes: k141_244_6061_6792 or k141_342_10596_9121 or k141_244_6920_8146 or k141_244_4059_4934

21. fatty-acyl-ACP hydrolase, EC 3.1.2.14
   H2O + Octanoyl-ACP => H+ + ACP + octanoate  (cytosol)

22. (3R)-3-Hydroxypalmitoyl-[acyl-carrier-protein] hydro-lyase, EC 2.3.1.85, 2.3.1.86
   HMA <=> H2O + (2E)-Tetradecenoyl-[acp]  (cytosol)
   Genes: k141_244_6061_6792 or k141_342_10596_9121

23. Tetradecanoyl-[acyl-carrier protein]:malonyl-CoA C-acyltransferase(decarboxylating, oxoacyl- and enoyl-reducing), EC 1.3.1.9
   H+ + NADH + (2E)-Tetradecenoyl-[acp] => NAD + Myristoyl-ACP  (cytosol)
   Genes: k141_244_6061_6792 or k141_342_10596_9121 or k141_147_5747_4971

24. Tetradecanoyl-[acyl-carrier protein]:malonyl-[acyl-carrier-protein] C-acyltransferase (decarboxylating), EC 2.3.1.179, 2.3.1.41
   H+ + Myristoyl-ACP + Malonyl-acyl-carrierprotein- => CO2 + 3-oxohexadecanoyl-acp + ACP  (cytosol)
   Genes: k141_244_6061_6792 or k141_342_10596_9121 or k141_244_6920_8146 or k141_244_4059_4934

25. fatty-acyl-ACP hydrolase, EC 3.1.2.14
   H2O + Myristoyl-ACP => H+ + ACP + Myristic acid  (cytosol)

26. Acyl-[acyl-carrier-protein]:malonyl-[acyl-carrier-protein] C-acyltransferase (decarboxylating), EC 2.3.1.179, 2.3.1.41
   H+ + Malonyl-acyl-carrierprotein- + Acetyl-ACP => CO2 + Acetoacetyl-ACP + ACP  (cytosol)
   Genes: k141_244_6061_6792 or k141_342_10596_9121 or k141_244_6920_8146 or k141_244_4059_4934

27. acyl-[acyl-carrier-protein]:NAD+ oxidoreductase, EC 1.3.1.9
   H+ + NADH + trans-2,3-Dehydroacyl-[acyl-carrier protein] => NAD + Acyl-[acyl-carrier protein]  (cytosol)
   Genes: k141_147_5747_4971

28. (3R)-3-Hydroxypalmitoyl-[acyl-carrier protein] hydro-lyase, EC 4.2.1.59, 4.2.1.58, 4.2.1.60, 4.2.1.61
   R-3-hydroxypalmitoyl-acyl-carrierprotein- <=> H2O + 2-Hexadecenoyl-[acyl-carrier protein]  (cytosol)

29. rxn07579, EC 1.3.1.9
   H+ + NADH + (2E)-Octadecenoyl-[acp] => NAD + Stearoyl-[acyl-carrier protein]  (cytosol)
   Genes: k141_147_5747_4971

30. RXN-9548, EC 3.1.2.14
   H2O + Stearoyl-[acyl-carrier protein] => H+ + ACP + ocdca  (cytosol)

31. 3-hydroxyacyl-[acyl-carrier-protein] dehydratase (n-C12:1), EC 4.2.1.59, 4.2.1.58, 4.2.1.60, 4.2.1.61
   (R)-3-hydroxy-cis-dodec-5-enoyl-[acyl-carrier protein] => H2O + trans-3-cis-5-dodecenoyl-[acyl-carrier protein]  (cytosol)

32. enoyl-[acyl-carrier-protein] reductase (NADH) (n-C12:1), EC 1.3.1.9
   H+ + NADH + trans-3-cis-5-dodecenoyl-[acyl-carrier protein] <=> NAD + cis-dodec-5-enoyl-[acyl-carrier protein]  (cytosol)
   Genes: k141_147_5747_4971

33. 3-hydroxyacyl-[acyl-carrier-protein] dehydratase (n-C14:1), EC 4.2.1.59, 4.2.1.58, 4.2.1.60, 4.2.1.61
   (R)-3-hydroxy-cis-myristol-7-eoyl-[acyl-carrier protein] => H2O + trans-3-cis-7-myristoleoyl-[acyl-carrier protein]  (cytosol)

34. enoyl-[acyl-carrier-protein] reductase (NADH) (n-C14:1), EC 1.3.1.9
   H+ + NADH + trans-3-cis-7-myristoleoyl-[acyl-carrier protein] <=> NAD + Tetradecenoyl-ACP  (cytosol)
   Genes: k141_147_5747_4971

35. 3-hydroxyacyl-[acyl-carrier-protein] dehydratase (n-C16:1), EC 4.2.1.59, 4.2.1.58, 4.2.1.60, 4.2.1.61
   (R)-3-hydroxy-cis-palm-9-eoyl-[acyl-carrier protein] => H2O + trans-3-cis-9-palmitoleoyl-[acyl-carrier protein]  (cytosol)

36. enoyl-[acyl-carrier-protein] reductase (NADH) (n-C16:1), EC 1.3.1.9
   H+ + NADH + trans-3-cis-9-palmitoleoyl-[acyl-carrier protein] <=> NAD + Hexadecenoyl-ACP  (cytosol)
   Genes: k141_147_5747_4971

37. 3-hydroxyacyl-[acyl-carrier-protein] dehydratase (n-C18:0), EC 4.2.1.59, 4.2.1.58, 4.2.1.60, 4.2.1.61
   R-3-Hydroxyoctadecanoyl-acyl-carrierprotein- => H2O + trans-octadec-2-enoyl-[acyl-carrier protein]  (cytosol)

38. 3-hydroxyacyl-[acyl-carrier-protein] dehydratase (n-C18:1), EC 4.2.1.59, 4.2.1.58, 4.2.1.60, 4.2.1.61
   (R)-3-hydroxy-cis-vacc-11-enoyl-[acyl-carrier protein] => H2O + trans-3-cis-11-vacceoyl-[acyl-carrier protein]  (cytosol)

39. enoyl-[acyl-carrier-protein] reductase (NADH) (n-C18:1), EC 1.3.1.9
   H+ + NADH + trans-3-cis-11-vacceoyl-[acyl-carrier protein] <=> NAD + Octadecenoyl-ACP  (cytosol)
   Genes: k141_147_5747_4971

40. fatty-acyl-ACP hydrolase, EC 3.1.2.14
   H2O + Octadecanoyl-ACP => H+ + ACP + ocdca  (cytosol)

Genes: k141_244_6061_6792, k141_342_10596_9121, k141_147_5747_4971, k141_244_6920_8146, k141_244_4059_4934, k141_215_6390_8156